One subsystem of BiGGr 562_11345, a genome-scale metabolic model of Escherichia coli (genome 562.11345): 24 reactions and 24 genes.
The model file names no subsystems; reactions are grouped by the subsystem or pathway that their identifiers have in BiGG, VMH, KEGG or MetaCyc, so a group may be only a fragment of its pathway.

reaction | equation | compartment | EC | gene rule | PMID
3-deoxy-D-arabino-heptulosonate 7-phosphate synthetase | D-erythrose 4-phosphate(2-) + H2O + phosphonatoenolpyruvate => 7-phospho-2-dehydro-3-deoxy-D-arabino-heptonate + phosphate | cytosol | 2.5.1.54 | ECHADIGB_02226 or ECHADIGB_04716 or ECHADIGB_03303 | -
3-dehydroquinate synthase | 7-phospho-2-dehydro-3-deoxy-D-arabino-heptonate => 3-dehydroquinate + phosphate | cytosol | 4.2.3.4 | ECHADIGB_01436 | -
3-dehydroquinate dehydratase, irreversible | 3-dehydroquinate => 3-dehydroshikimate + H2O | cytosol | 4.2.1.10 | ECHADIGB_03315 | -
shikimate dehydrogenase | 3-dehydroshikimate + hydron + NADPH(4-) <=> NADP(3-) + shikimate | cytosol | 1.1.1.25, 1.1.1.282 | ECHADIGB_01523 or ECHADIGB_03316 | -
Quinate dehydrogenase (NADP) | NADP(3-) + (-)-quinic acid => 3-dehydroquinate + 2 hydron + NADPH(4-) | cytosol | - | ECHADIGB_03316 | -
indole-3-glycerol-phosphate synthase | 1-(2-carboxylatophenylamino)-1-deoxy-D-ribulose 5-phosphate(3-) + hydron => (1S,2R)-1-C-(indol-3-yl)glycerol 3-phosphate(2-) + CO2 + H2O | cytosol | 4.1.1.48 | ECHADIGB_03513 | -
tryptophan synthase (indoleglycerol phosphate) | (1S,2R)-1-C-(indol-3-yl)glycerol 3-phosphate(2-) => glyceraldehyde 3-phosphate(2-) + 3H-indole | cytosol | 4.1.2.8, 4.2.1.20 | ECHADIGB_03511 and ECHADIGB_03512 | -
Tryptophanase (L-tryptophan) | H2O + L-tryptophan zwitterion <=> 3H-indole + ammonium + pyruvate | cytosol | 4.1.99.1 | ECHADIGB_01019 | -
tryptophan synthase (indole) | 3H-indole + L-serine => H2O + L-tryptophan zwitterion | cytosol | 4.2.1.122, 4.2.1.20 | ECHADIGB_03511 and ECHADIGB_03512 | -
tryptophan synthase (indoleglycerol phosphate) | (1S,2R)-1-C-(indol-3-yl)glycerol 3-phosphate(2-) + L-serine => glyceraldehyde 3-phosphate(2-) + H2O + L-tryptophan zwitterion | cytosol | 4.2.1.20 | ECHADIGB_03511 and ECHADIGB_03512 | -
prephenate dehydratase | hydron + prephenate(2-) => CO2 + H2O + keto-phenylpyruvate | cytosol | 4.2.1.51, 4.2.1.91 | ECHADIGB_02228 | -
phenylalanine transaminase | 2-oxoglutarate(2-) + L-phenylalanine zwitterion <=> L-glutamate(1-) + keto-phenylpyruvate | cytosol | 2.6.1.1, 2.6.1.5, 2.6.1.57 | ECHADIGB_00644 or ECHADIGB_04487 or ECHADIGB_00956 | -
tyrosine transaminase | 2-oxoglutarate(2-) + L-tyrosine <=> 3-(4-hydroxyphenyl)pyruvate + L-glutamate(1-) | cytosol | 2.6.1.1, 2.6.1.5, 2.6.1.57 | ECHADIGB_00644 or ECHADIGB_04487 or ECHADIGB_00956 | -
shikimate kinase | ATP(4-) + shikimate => ADP(3-) + hydron + 3-phosphonatoshikimate(3-) | cytosol | 2.7.1.71 | ECHADIGB_01435 or ECHADIGB_05077 | -
3-phosphoshikimate 1-carboxyvinyltransferase | phosphonatoenolpyruvate + 3-phosphonatoshikimate(3-) <=> 5-O-(1-carboxylatovinyl)-3-phosphonatoshikimate + phosphate | cytosol | 2.5.1.19 | ECHADIGB_04507 | -
chorismate synthase | 5-O-(1-carboxylatovinyl)-3-phosphonatoshikimate => chorismate(2-) + phosphate | cytosol | 4.2.3.5 | ECHADIGB_02491 | -
anthranilate synthase | chorismate(2-) + L-glutamine => anthranilate + L-glutamate(1-) + hydron + pyruvate | cytosol | 4.1.3.27 | ECHADIGB_03514 and ECHADIGB_03515 | -
anthranilate phosphoribosyltransferase | anthranilate + 5-O-phosphonato-alpha-D-ribofuranosyl diphosphate(5-) => diphosphate(3-) + N-(5-phosphonato-beta-D-ribosyl)anthranilate | cytosol | 2.4.2.18 | ECHADIGB_03514 | -
phosphoribosylanthranilate isomerase (irreversible) | N-(5-phosphonato-beta-D-ribosyl)anthranilate => 1-(2-carboxylatophenylamino)-1-deoxy-D-ribulose 5-phosphate(3-) | cytosol | 5.3.1.24 | ECHADIGB_03513 | -
acetyl-CoA:anthranilate acetyltransferase | acetyl-CoA(4-) + anthranilate => N-acetylanthranilate + coenzyme A(4-) | cytosol | - | ECHADIGB_03682 | -
chorismate mutase | chorismate(2-) => prephenate(2-) | cytosol | 5.4.99.5 | ECHADIGB_02228 or ECHADIGB_02227 | -
prephenate dehydrogenase | NAD(1-) + prephenate(2-) => 3-(4-hydroxyphenyl)pyruvate + CO2 + NADH(2-) | cytosol | 1.3.1.12 | ECHADIGB_02227 | -
phospho-L-tyrosine phosphatase (periplasmic) | H2O + O(4)-phosphonatotyrosine(2-) => phosphate + L-tyrosine | periplasm | - | ECHADIGB_00642 | -
Quinate dehydrogenase | NAD(1-) + (-)-quinic acid => 3-dehydroquinate + 2 hydron + NADH(2-) | cytosol | 1.1.1.24, 1.1.1.282 | ECHADIGB_03316 | -

Genes: ECHADIGB_01523, ECHADIGB_03316, ECHADIGB_01019, ECHADIGB_03511, ECHADIGB_03512, ECHADIGB_04507, ECHADIGB_03514, ECHADIGB_03515, ECHADIGB_02228, ECHADIGB_02227, ECHADIGB_02491, ECHADIGB_03513, ECHADIGB_03315, ECHADIGB_02226, ECHADIGB_04716, ECHADIGB_03303, ECHADIGB_00644, ECHADIGB_04487, ECHADIGB_00956, ECHADIGB_03682, ECHADIGB_00642, ECHADIGB_01435, ECHADIGB_05077, ECHADIGB_01436

Subsystem: Tyrosine, Tryptophan, and Phenylalanine Metabolism